One subsystem of iCTH728 (maranasgroup/iCTH669), a genome-scale metabolic model of an organism or community that the file does not name: 3 reactions and 15 genes.
The model file names no subsystems; reactions are grouped by the subsystem or pathway that their identifiers have in BiGG, VMH, KEGG or MetaCyc, so a group may be only a fragment of its pathway.

1. Pyruvate,phosphate dikinase., EC 2.7.9.1, 2.7.9.2
   AMP_c + 2 H plus c + Phosphoenolpyruvate_c + PPi_c -> ATP_c + Phosphate_c + Pyruvate_c  (cytosol)
   Genes: CLO1313_RS04850_CDS_1 [CLO1313_RS04850]

2. Pyruvate-ferredoxin oxidoreductase, EC 1.2.7.1, 1.2.7.-
   CoA_c + 2 Oxidizedferredoxin_c + Pyruvate_c -> Acetyl CoA c + CO2_c + 2 Reducedferredoxin_c + H plus c  (cytosol)
   Genes: CLO1313_RS00125_CDS_1 [CLO1313_RS00125] or CLO1313_RS01945_CDS_1 [CLO1313_RS01945] or CLO1313_RS03485_CDS_1 [CLO1313_RS03485] or CLO1313_RS00130_CDS_1 [CLO1313_RS00130] or CLO1313_RS01950_CDS_1 [CLO1313_RS01950] or CLO1313_RS00120_CDS_1 [CLO1313_RS00120] or CLO1313_RS01940_CDS_1 [CLO1313_RS01940] or CLO1313_RS00115_CDS_1 [CLO1313_RS00115] or CLO1313_RS01935_CDS_1 [CLO1313_RS01935] or CLO1313_RS06860_CDS_1 [CLO1313_RS06860] or CLO1313_RS06870_CDS_1 [CLO1313_RS06870]

3. 1,3-propanediol dehydrogenase, EC 1.1.1.202
   3 Hydroxypropanal c + H plus c + NADH_c -> 1 3 Propanediol c + NAD_c  (cytosol)
   Genes: CLO1313_RS09240_CDS_1 [CLO1313_RS09240] or CLO1313_RS00860_CDS_1 [CLO1313_RS00860] or CLO1313_RS10800_CDS_1 [CLO1313_RS10800]

Subsystem: Central Metabolism